Arginine and proline metabolism in Brachyspira hyodysenteriae (strain ATCC 49526 / WA1)
Subsystem of Path2Models BMID000000140312, a genome-scale metabolic model of Brachyspira hyodysenteriae (strain ATCC 49526 / WA1). It holds 33 reactions and 41 genes.
The model assigns no subsystems; reactions are grouped by the KEGG pathway of their KEGG reaction, so a group may be only a fragment of its pathway. Arrows are two-way because the pipeline did not curate directions.

1. 2-(Nomega-L-arginino)succinate arginine-lyase (fumarate-forming), EC 4.3.2.1
   L-argininium(1+) + fumarate(2-) <=> (N(omega)-L-arginino)succinate(1-)  (intracellular)
   Genes: BHWA1_01490 or MetaCyc_GJI7_1482_MONOMER or MetaCyc_GJI7_1483_MONOMER

2. L-Citrulline:L-aspartate ligase (AMP-forming), EC 6.3.4.5
   H(+) + diphosphate(3-) + AMP + (N(omega)-L-arginino)succinate(1-) <=> L-citrulline zwitterion + ATP + L-aspartate(1-)  (intracellular)
   Genes: BHWA1_01491 or MetaCyc_GJI7_1483_MONOMER

3. Carbamoyl-phosphate:L-ornithine carbamoyltransferase, EC 2.1.3.3
   H(+) + L-citrulline zwitterion + phosphate <=> L-ornithinium(1+) + carbamoyl phosphate(2-)  (intracellular)
   Genes: BHWA1_01492 or MetaCyc_GJI7_64_MONOMER or MetaCyc_GJI7_1484_MONOMER

4. L-Arginine amidinohydrolase, EC 3.5.3.1
   H2O + L-argininium(1+) <=> L-ornithinium(1+) + urea  (intracellular)
   Genes: BHWA1_01957 or MetaCyc_GJI7_1944_MONOMER

5. N2-Acetyl-L-ornithine:L-glutamate N-acetyltransferase, EC 2.3.1.35
   L-ornithinium(1+) + N-acetyl-L-glutamate(2-) <=> N(2)-acetyl-L-ornithine zwitterion + L-glutamate  (intracellular)
   Genes: BHWA1_00540 or BHWA1_01676

6. N2-Acetyl-L-ornithine:2-oxoglutarate aminotransferase, EC 2.6.1.11
   2-oxoglutarate + N(2)-acetyl-L-ornithine zwitterion <=> 2-acetamido-5-oxopentanoate + L-glutamate  (intracellular)
   Genes: BHWA1_00542 or MetaCyc_GJI7_541_MONOMER

7. N-acetyl-L-glutamate-5-semialdehyde:NADP+ 5-oxidoreductase (phosphrylating), EC 1.2.1.38
   H(+) + N-acetyl-L-gamma-glutamyl phosphate(3-) + NADPH <=> 2-acetamido-5-oxopentanoate + NADP(+) + phosphate  (intracellular)
   Genes: BHWA1_00539 or MetaCyc_GJI7_538_MONOMER

8. L-Glutamate:NADP+ oxidoreductase (deaminating), EC 1.4.1.13, 1.4.1.2, 1.4.1.3, 1.4.1.4
   H2O + NADP(+) + L-glutamate <=> H(+) + NH4(+) + 2-oxoglutarate + NADPH  (intracellular)
   Genes: BHWA1_00140 or BHWA1_00946 or BHWA1_00947 or BHWA1_01224 or MetaCyc_GJI7_140_MONOMER or MetaCyc_GJI7_1218_MONOMER

9. L-erythro-4-hydroxyglutamate:2-oxoglutarate aminotransferase, EC 2.6.1.1, 2.6.1.23
   2-oxoglutarate + 4-hydroxy-L-glutamate(1-) <=> L-glutamate + D-4-hydroxy-2-oxoglutarate  (intracellular)
   Genes: BHWA1_00946 or BHWA1_00947

10. D-4-Hydroxy-2-oxoglutarate glyoxylate-lyase, EC 4.1.1.3, 4.1.2.14, 4.1.3.16
   pyruvate + glyoxylate <=> D-4-hydroxy-2-oxoglutarate  (intracellular)
   Genes: BHWA1_00381 or BHWA1_02238

11. D-Aspartate:2-oxoglutarate aminotransferase, EC 2.6.1.21
   4-hydroxy-L-glutamate(1-) + oxaloacetate <=> D-4-hydroxy-2-oxoglutarate + D-aspartate(1-)  (intracellular)
   Genes: BHWA1_00946 or BHWA1_00947

12. L-Glutamate:ammonia ligase (ADP-forming), EC 6.3.1.2
   H(+) + L-glutamine zwitterion + ADP + phosphate <=> NH4(+) + ATP + L-glutamate  (intracellular)
   Genes: BHWA1_00495 or MetaCyc_GJI7_494_MONOMER

13. acetyl-CoA:L-glutamate N-acetyltransferase, EC 2.1.4.1, 2.3.1.1
   H(+) + CoA + N-acetyl-L-glutamate(2-) <=> acetyl-CoA(4-) + L-glutamate  (intracellular)
   Genes: BHWA1_00540 or BHWA1_01676 or MetaCyc_GJI7_539_MONOMER

14. ATP:L-glutamate 5-phosphotransferase, EC 2.7.2.11
   ATP + L-glutamate <=> L-gamma-glutamyl phosphate(2-) + ADP  (intracellular)
   Genes: BHWA1_00686 or MetaCyc_GJI7_684_MONOMER

15. L-glutamate-5-semialdehyde:NADP+ 5-oxidoreductase (phosphorylating), EC 1.2.1.41
   H(+) + L-gamma-glutamyl phosphate(2-) + NADPH <=> L-glutamic 5-semialdehyde zwitterion + NADP(+) + phosphate  (intracellular)
   Genes: BHWA1_01073 or MetaCyc_GJI7_1068_MONOMER

16. R03314
   H(+) + H2O + (S)-1-pyrroline-5-carboxylate <=> L-glutamic 5-semialdehyde zwitterion  (intracellular)

17. L-Ornithine:2-oxo-acid aminotransferase, EC 2.6.1.13
   L-ornithinium(1+) + 2-oxoglutarate <=> L-glutamic 5-semialdehyde zwitterion + L-glutamate  (intracellular)

18. L-glutamate:NAD+ oxidoreductase (deaminating), EC 1.4.1.2, 1.4.1.3, 1.4.1.4
   H2O + NAD(+) + L-glutamate <=> H(+) + NADH(2-) + NH4(+) + 2-oxoglutarate  (intracellular)
   Genes: BHWA1_00140 or BHWA1_00946 or BHWA1_00947 or BHWA1_01224 or MetaCyc_GJI7_140_MONOMER

19. L-Proline:NAD+ 5-oxidoreductase, EC 1.5.1.2, 1.5.99.8
   H(+) + H(+) + NADH(2-) + (S)-1-pyrroline-5-carboxylate <=> L-proline + NAD(+)  (intracellular)
   Genes: BHWA1_00689

20. trans-4-Hydroxy-L-proline:NAD+ 5-oxidoreductase, EC 1.5.1.12, 1.5.1.2
   H(+) + H(+) + NADH(2-) + 1-pyrroline-3-hydroxy-5-carboxylate <=> NAD(+) + trans-4-hydroxy-L-proline zwitterion  (intracellular)
   Genes: BHWA1_00689

21. trans-4-Hydroxy-L-proline:NADP+ 5-oxidoreductase, EC 1.5.1.12, 1.5.1.2
   H(+) + H(+) + NADPH + 1-pyrroline-3-hydroxy-5-carboxylate <=> NADP(+) + trans-4-hydroxy-L-proline zwitterion  (intracellular)
   Genes: BHWA1_00689

22. trans-4-Hydroxy-L-proline:(acceptor) oxidoreductase, EC 1.5.-.-, 1.5.1.12, 1.5.99.8
   H(+) + FADH2 + 1-pyrroline-3-hydroxy-5-carboxylate <=> trans-4-hydroxy-L-proline zwitterion + FAD  (intracellular)
   Genes: BHWA1_00689

23. L-Proline:NADP+ 5-oxidoreductase, EC 1.5.1.2
   2 H(+) + (S)-1-pyrroline-5-carboxylate + NADPH <=> L-proline + NADP(+)  (intracellular)
   Genes: BHWA1_00689 or MetaCyc_GJI7_687_MONOMER

24. 4-Aminobutyraldehyde:NAD+ oxidoreductase, EC 1.2.1.3
   H2O + 4-ammoniobutanal + NADP(+) <=> 2 H(+) + 4-aminobutanoate + NADPH  (intracellular)
   Genes: BHWA1_00568

25. 4-aminobutanal:NAD+ 1-oxidoreductase, EC 1.2.1.-, 1.2.1.19, 1.2.1.3
   H2O + 4-ammoniobutanal + NAD(+) <=> 2 H(+) + NADH(2-) + 4-aminobutanoate  (intracellular)
   Genes: BHWA1_00568

26. N4-Acetylaminobutanal:NAD+ oxidoreductase, EC 1.2.1.3
   2 H(+) + NADH(2-) + 4-acetamidobutanoate <=> 4-acetamidobutanal + H2O + NAD(+)  (intracellular)
   Genes: BHWA1_00568 or MetaCyc_GJI7_567_MONOMER

27. N-succinyl-L-glutamate 5-semialdehyde:NAD+ oxidoreductase, EC 1.2.1.71
   2 H(+) + NADH(2-) + N-(3-carboxylatopropanoyl)-L-glutamate(3-) <=> N-succinyl-L-glutamic 5-semialdehyde(2-) + H2O + NAD(+)  (intracellular)
   Genes: MetaCyc_GJI7_567_MONOMER

28. L-proline:(acceptor) oxidoreductase, EC 1.5.99.8
   H(+) + AH2 + (S)-1-pyrroline-5-carboxylate <=> L-proline + an oxidized electron acceptor  (intracellular)
   Genes: BHWA1_00689

29. ATP:carbamate phosphotransferase, EC 2.7.2.2
   2 H(+) + carbamoyl phosphate(2-) + ADP <=> CO(2) + NH4(+) + ATP  (intracellular)
   Genes: BHWA1_00063 or MetaCyc_GJI7_63_MONOMER

30. Carbon-dioxide:ammonia ligase (ADP-forming,carbamate-phosphorylating), EC 6.3.4.16
   3 H(+) + carbamoyl phosphate(2-) + 2 ADP + phosphate <=> CO(2) + NH4(+) + H2O + 2 ATP  (intracellular)
   Genes: BHWA1_00063 or MetaCyc_GJI7_2392_MONOMER or MetaCyc_GJI7_2393_MONOMER

31. L-Glutamine amidohydrolase, EC 1.4.1.13, 1.4.7.1, 3.5.1.2, 3.5.1.38, 4.3.3.6, 6.3.5.4, 6.3.5.5
   H2O + L-glutamine zwitterion <=> NH4(+) + L-glutamate  (intracellular)
   Genes: BHWA1_00495 or MetaCyc_GJI7_1218_MONOMER or MetaCyc_GJI7_2392_MONOMER or MetaCyc_GJI7_2393_MONOMER

32. N2-Acetyl-L-ornithine amidohydrolase, EC 3.5.1.14, 3.5.1.16
   H2O + N(2)-acetyl-L-ornithine zwitterion <=> L-ornithinium(1+) + acetate  (intracellular)
   Genes: BHWA1_00540 or BHWA1_01676 or MetaCyc_GJI7_2312_MONOMER

33. ATP:N-acetyl-L-glutamate 5-phosphotransferase, EC 2.7.2.8
   ATP + N-acetyl-L-glutamate(2-) <=> N-acetyl-L-gamma-glutamyl phosphate(3-) + ADP  (intracellular)
   Genes: BHWA1_00541 or MetaCyc_GJI7_540_MONOMER

Genes: BHWA1_00063, MetaCyc_GJI7_63_MONOMER, BHWA1_01491, MetaCyc_GJI7_1483_MONOMER, BHWA1_01490, MetaCyc_GJI7_1482_MONOMER, BHWA1_00140, BHWA1_00946, BHWA1_00947, BHWA1_01224, MetaCyc_GJI7_140_MONOMER, MetaCyc_GJI7_1218_MONOMER, BHWA1_00495, MetaCyc_GJI7_494_MONOMER, BHWA1_01492, MetaCyc_GJI7_64_MONOMER, MetaCyc_GJI7_1484_MONOMER, BHWA1_01957, MetaCyc_GJI7_1944_MONOMER, BHWA1_00540, BHWA1_01676, MetaCyc_GJI7_539_MONOMER, BHWA1_00541, MetaCyc_GJI7_540_MONOMER, BHWA1_00539, MetaCyc_GJI7_538_MONOMER, BHWA1_00542, MetaCyc_GJI7_541_MONOMER, BHWA1_00689, MetaCyc_GJI7_687_MONOMER, BHWA1_00381, BHWA1_02238, BHWA1_00686, MetaCyc_GJI7_684_MONOMER, BHWA1_01073, MetaCyc_GJI7_1068_MONOMER, BHWA1_00568, MetaCyc_GJI7_567_MONOMER, MetaCyc_GJI7_2392_MONOMER, MetaCyc_GJI7_2393_MONOMER, MetaCyc_GJI7_2312_MONOMER